Butanoate metabolism in Lactobacillus rhamnosus (strain ATCC 53103 / GG)
Subsystem of Path2Models BMID000000142023, a genome-scale metabolic model of Lactobacillus rhamnosus (strain ATCC 53103 / GG). It holds 22 reactions and 15 genes.
The model assigns no subsystems; reactions are grouped by the KEGG pathway of their KEGG reaction, so a group may be only a fragment of its pathway. Arrows are two-way because the pipeline did not curate directions.

1. Succinate-semialdehyde:NAD+ oxidoreductase, EC 1.2.1.16, 1.2.1.24
   2 H(+) + NADH(2-) + succinate(2-) ⇌ 4-oxobutanoate + H2O + NAD(+)  (intracellular)
   Genes: LGG_02286
   KEGG R00713

2. butanal:NAD+ oxidoreductase (CoA-acylating), EC 1.2.1.10, 1.2.1.57
   H(+) + NADH(2-) + butanoyl-CoA ⇌ butanal + CoA + NAD(+)  (intracellular)
   Genes: LGG_00757
   KEGG R01172

3. R03544, EC 1.1.1.-
   H(+) + NADH(2-) + butanal ⇌ butan-1-ol + NAD(+)  (intracellular)
   Genes: LGG_02124
   KEGG R03544

4. R03545, EC 1.1.1.-
   H(+) + butanal + NADPH ⇌ butan-1-ol + NADP(+)  (intracellular)
   Genes: LGG_02124
   KEGG R03545

5. Succinate-semialdehyde:NADP+ oxidoreductase, EC 1.2.1.16, 1.2.1.79
   2 H(+) + succinate(2-) + NADPH ⇌ 4-oxobutanoate + H2O + NADP(+)  (intracellular)
   Genes: LGG_02286
   KEGG R00714

6. butanal:NADP+ oxidoreductase (CoA-acylating), EC 1.2.1.10, 1.2.1.57
   H(+) + butanoyl-CoA + NADPH ⇌ butanal + CoA + NADP(+)  (intracellular)
   KEGG R01173

7. 4-Hydroxybutanoate:NAD+ oxidoreductase, EC 1.1.1.61
   H(+) + NADH(2-) + 4-oxobutanoate ⇌ 4-hydroxybutyrate + NAD(+)  (intracellular)
   KEGG R01644

8. acetyl-CoA: 4-hydroxybutanoate CoA transferase, EC 2.8.3.-
   acetyl-CoA(4-) + 4-hydroxybutyrate ⇌ 4-hydroxybutyryl-CoA(4-) + acetate  (intracellular)
   KEGG R05336

9. 4-hydroxybutanoyl-CoA hydro-lyase, EC 4.2.1.120
   H2O + vinylacetyl-CoA(4-) ⇌ 4-hydroxybutyryl-CoA(4-)  (intracellular)
   KEGG R05337

10. Butanoyl-CoA:acetate CoA-transferase, EC 2.8.3.8
   acetyl-CoA(4-) + butyrate ⇌ butanoyl-CoA + acetate  (intracellular)
   KEGG R01179

11. 4-aminobutanoate:2-oxoglutarate aminotransferase, EC 2.6.1.19
   4-oxobutanoate + L-glutamate ⇌ 4-aminobutanoate + 2-oxoglutarate  (intracellular)
   KEGG R01648

12. R03937, EC 4.2.1.-
   4 H(+) + H2O + trans-glutaconyl-CoA ⇌ 3 H(+) + 2-Hydroxyglutaryl-CoA  (intracellular)
   KEGG R03937

13. Glutaconyl-1-CoA carboxy-lyase, EC 1.3.8.6, 4.1.1.70
   H(+) + trans-glutaconyl-CoA ⇌ CO(2) + crotonoyl-CoA(4-)  (intracellular)
   KEGG R03028

14. (3R)-3-Hydroxybutanoyl-CoA hydro-lyase, EC 1.1.1.36, 4.2.1.55
   H2O + crotonoyl-CoA(4-) ⇌ (R)-3-hydroxybutanoyl-CoA(4-)  (intracellular)
   KEGG R03027

15. Vinylacetyl-CoA delta3-delta2-isomerase, EC 5.3.3.3
   crotonoyl-CoA(4-) ⇌ vinylacetyl-CoA(4-)  (intracellular)
   KEGG R03031

16. pyruvate:pyruvate acetaldehydetransferase (decarboxylating), EC 2.2.1.6, 4.1.3.18
   H(+) + 2 pyruvate ⇌ CO(2) + 2-acetyllactate  (intracellular)
   Genes: LGG_01899 or MetaCyc_GCGS_1877_MONOMER
   KEGG R00006, R00226

17. 2-Acetolactate carboxy-lyase, EC 4.1.1.5
   H(+) + 2-acetyllactate ⇌ CO(2) + (R)-acetoin  (intracellular)
   Genes: LGG_01898 or MetaCyc_GCGS_1876_MONOMER
   KEGG R02947, R02948

18. pyruvate:ferredoxin 2-oxidoreductase (CoA-acetylating), EC 1.2.7.-, 1.2.7.1
   H(+) + CO(2) + reduced ferredoxin + acetyl-CoA(4-) ⇌ CoA + oxidized ferredoxin + pyruvate  (intracellular)
   Genes: LGG_01320 or LGG_01321 or LGG_01322 or LGG_01323 or LGG_01421
   KEGG R01196

19. Acetyl-CoA:formate C-acetyltransferase, EC 1.97.1.4, 2.3.1.54
   CoA + pyruvate ⇌ acetyl-CoA(4-) + formate  (intracellular)
   Genes: LGG_01421 or LGG_01320 or LGG_01321 or LGG_01322 or LGG_01323 or MetaCyc_GCGS_1408_MONOMER
   KEGG R00212

20. Acetyl-CoA:acetyl-CoA C-acetyltransferase, EC 2.3.1.16, 2.3.1.9
   CoA + acetoacetyl-CoA(4-) ⇌ 2 acetyl-CoA(4-)  (intracellular)
   Genes: LGG_01839
   KEGG R00238

21. acetyl-CoA:acetoacetyl-CoA C-acetyltransferase (thioester-hydrolysing, carboxymethyl-forming), EC 2.3.3.10, 4.1.3.5
   H(+) + CoA + (3S)-3-hydroxy-3-methylglutaryl-CoA(5-) ⇌ acetoacetyl-CoA(4-) + H2O + acetyl-CoA(4-)  (intracellular)
   Genes: LGG_01837
   KEGG R01978

22. (S)-3-hydroxy-3-methylglutaryl-CoA acetoacetate-lyase (acetyl-CoA-forming), EC 4.1.3.4
   acetoacetate + acetyl-CoA(4-) ⇌ (3S)-3-hydroxy-3-methylglutaryl-CoA(5-)  (intracellular)
   KEGG R01360

Genes: LGG_01839, LGG_01837, LGG_02286, LGG_01899, MetaCyc_GCGS_1877_MONOMER, LGG_01421, LGG_01320, LGG_01321, LGG_01322, LGG_01323, MetaCyc_GCGS_1408_MONOMER, LGG_00757, LGG_02124, LGG_01898, MetaCyc_GCGS_1876_MONOMER